SRR9274759.asm1 (Gibbons-Lab/2021_microbiome_course_data): Cofactor and Prosthetic Group Metabolism
Organism: an organism or community that the file does not name
22 reactions and 25 genes.
The model file names no subsystems; reactions are grouped by the subsystem or pathway that their identifiers have in BiGG, VMH, KEGG or MetaCyc, so a group may be only a fragment of its pathway.

reaction | equation | compartment | EC | gene rule | PMID
GTP cyclohydrolase II | GTP + 3 H2O => 2 5 Diamino 6 hydroxy 4 5 phosphoribosylamino pyrimidine + Formate + 2 H+ + Diphosphate | cytosol | - | k141_3_3 | -
ATP:GTP 3'-diphosphotransferase | ATP + GTP => AMP + Guanosine 3'-diphosphate 5'-triphosphate + H+ | cytosol | 2.7.6.5 | k141_144_11 | -
6-hydroxymethyl-dihydropterin pyrophosphokinase | 6-hydroxymethyl dihydropterin + ATP => 6-hydroxymethyl-dihydropterin pyrophosphate + AMP + H+ | cytosol | - | k141_112_2 | -
Nucleotide phosphatase | Nicotinate D-ribonucleoside + Phosphate <=> Nicotinate + Alpha-D-Ribose 1-phosphate + H+ | cytosol | - | k141_115_21 | -
Purine-nucleoside phosphorylase | Phosphate + N Ribosylnicotinamide <=> Nicotinamide + Alpha-D-Ribose 1-phosphate + H+ | cytosol | - | k141_115_21 | -
Pantothenate synthase | Beta-Alanine + ATP + (R)-Pantoate => AMP + (R)-Pantothenate + Diphosphate + H+ | cytosol | - | k141_183_15 | -
Pantothenate kinase | ATP + (R)-Pantothenate => D-4'-Phosphopantothenate + ADP + H+ | cytosol | - | k141_163_1 | -
Phosphopantothenate-cysteine ligase | D-4'-Phosphopantothenate + CTP + L-Cysteine => N-((R)-4-Phosphopantothenoyl)-L-cysteine + CMP + Diphosphate + H+ | cytosol | - | k141_183_6 | -
Pyridoxal kinase | ATP + Pyridoxal => ADP + Pyridoxal 5'-phosphate + H+ | cytosol | - | k141_171_36 | -
Riboflavin kinase | ATP + Riboflavin C17H20N4O6 => ADP + FMN C17H19N4O9P + H+ | cytosol | - | k141_143_52 | -
FMN adenylyltransferase | ATP + FMN C17H19N4O9P + H+ => FAD + Diphosphate | cytosol | - | k141_143_52 | -
Riboflavin synthase | 4-(1-D-Ribitylamino)-5-aminouracil + 3,4-dihydroxy-2-butanone 4-phosphate => 6,7-Dimethyl-8-(1-D-ribityl)lumazine + 2 H2O + Phosphate | cytosol | - | k141_164_4 | -
Staphyloferrin A Mediated Iron Acquisition | Fe2+ + Staphyloferrin A <=> Iron bound extracellular staphyloferrin A | extracellular space | - | k141_115_86 | -
Staphyloferrin B Mediated Iron Acquisition | Fe2+ + Staphyloferrin B <=> Iron bound extracellular staphyloferrin B | extracellular space | - | k141_115_86 | -
Superoxide dismutase | 2 Superoxide anion + 2 H+ => Hydrogen peroxide + O2 | cytosol | - | k141_176_3 | -
Hydrogen peroxide reductase (thioredoxin) | Hydrogen peroxide + Reduced thioredoxin => 2 H2O + Oxidized thioredoxin | cytosol | 1.11.1.15, 1.11.1.16 | k141_118_11 or k141_132_138 or k141_38_25 or k141_93_9 or (k141_118_11 and k141_38_25) or (k141_118_11 and k141_93_9) or (k141_132_137 and k141_93_9) or (k141_132_138 and k141_132_150) or (k141_132_150 and k141_149_14) or (k141_132_150 and k141_38_25) or (k141_38_25 and k141_93_9) or (k141_149_14 and k141_93_8 and k141_93_9) or (k141_38_25 and k141_93_8 and k141_93_9) | -
Thiazole phosphate synthesis | ATP + L-Cysteine + 1-deoxy-D-xylulose 5-phosphate + L-Tyrosine => 4-Hydroxy-benzyl alcohol + 4-Methyl-5-(2-phosphoethyl)-thiazole + L-Alanine + AMP + CO2 + H2O + Diphosphate + H+ | cytosol | - | k141_183_113 | -
Glycine-cleavage complex | GcvH N6-(lipoyl)lysine + Glycine + H+ => CO2 + S-Aminomethyldihydrolipoylprotein (gcvH) | cytosol | - | k141_151_58 and k141_83_24 | -
Glycine cleavage complex | S-Aminomethyldihydrolipoylprotein (gcvH) + 5,6,7,8-Tetrahydrofolate => Dihydrolipolprotein (gcvH) + 5,10-Methylenetetrahydrofolate + Ammonium | cytosol | - | k141_163_9 and k141_83_24 | -
Glycine-cleavage complex | Dihydrolipolprotein (gcvH) + NAD+ <=> GcvH N6-(lipoyl)lysine + H+ + NADH | cytosol | - | k141_83_24 | -
GcvH-L complex ADP ribosylation | N-Lipoyl gcvh-L protein + NAD+ => N-Lipoyl ADP-ribose gcvh-L protein + Nicotinamide | cytosol | - | - | -
GcvH-L complex reverse ADP ribosylation | N-Lipoyl ADP-ribose gcvh-L protein + H2O => ADPribose + N-Lipoyl gcvh-L protein + H+ | cytosol | - | k141_141_38 | -

Genes: k141_143_52, k141_151_58, k141_83_24, k141_163_9, k141_141_38, k141_3_3, k141_144_11, k141_112_2, k141_115_21, k141_183_15, k141_163_1, k141_183_6, k141_171_36, k141_164_4, k141_115_86, k141_176_3, k141_118_11, k141_132_138, k141_38_25, k141_93_9, k141_132_137, k141_132_150, k141_149_14, k141_93_8, k141_183_113